Tryptophan metabolism in [Eubacterium] sp. CAG:156 (metagenomic species pangenome msp_0378)
Subsystem of Gut microbiome atlas model msp_0378, a genome-scale metabolic model of [Eubacterium] sp. CAG:156 (metagenomic species pangenome msp_0378). It holds 5 reactions.
The model file names no subsystems; reactions are grouped by the subsystem or pathway that their identifiers have in BiGG, VMH, KEGG or MetaCyc, so a group may be only a fragment of its pathway.

1. N-Formylanthranilate amidohydrolase, EC 3.5.1.9
   H2O + Formylanthranilate <-> Formate + H+ + Anthranilate  (cytosol)

2. N-Formyl-L-kynurenine amidohydrolase, EC 3.5.1.9
   H2O + N-Formylkynurenine <-> Formate + H+ + L-Kynurenine  (cytosol)

3. Aryl-formylamine amidohydrolase, EC 3.5.1.9
   H2O + 5-Hydroxy-N-formylkynurenine <-> Formate + H+ + 5-Hydroxykynurenine  (cytosol)

4. 3-Indoleacetonitrile aminohydrolase, EC 3.5.5.1
   2 H2O + 3-Indoleacetonitrile <-> NH3 + Indoleacetate  (cytosol)

5. Indole-3-acetamide amidohydrolase, EC 3.5.1.4
   H2O + Indole-3-acetamide -> NH3 + Indoleacetate  (cytosol)